A KEGG organism pathway
Organism: Bacillus sp. H15-1 (Prokaryotes > Bacteria > Bacilli > Bacillus)
Projected from a reference pathway through KEGG orthologs, so not all of it need apply to this organism.
Only part of this genome's gene assignments is listed here.

[Reactions]
* 1-Deoxy-D-xylulose 5-phosphate + Iminoglycine + Thiocarboxy-[sulfur-carrier protein] => 2-[(2R,5Z)-2-Carboxy-4-methylthiazol-5(2H)-ylidene]ethyl phosphate. 1-Deoxy-D-xylulose 5-phosphate + Iminoglycine + Thiocarboxy-[sulfur-carrier protein] <=> 2-[(2R,5Z)-2-Carboxy-4-methylthiazol-5(2H)-ylidene]ethyl phosphate + Sulfur-carrier protein + 2 H2O (R10247, EC 2.8.1.10). Catalysed by thiazole synthase: BSZ43_06425.
* Thiamine => Thiamin diphosphate. ATP + Thiamine <=> AMP + Thiamin diphosphate (R00619, EC 2.7.6.2). Catalysed by thiamine pyrophosphokinase: BSZ43_08805.

This pathway is Thiamine metabolism - Bacillus sp. H15-1.
KEGG pathway bach00730
Class: Metabolism > Metabolism of cofactors and vitamins
